1496.2548.PATRIC.KEGGprot.bhi (csbl/cdifficile_diet_interactions): Phenylpropanoid biosynthesis
Organism: an organism or community that the file does not name
4 reactions and 4 genes.
The model file names no subsystems; reactions are grouped by the subsystem or pathway that their identifiers have in BiGG, VMH, KEGG or MetaCyc, so a group may be only a fragment of its pathway.
Identifiers like now:GBF35_11770 are KEGG genes, often of other species, which seem to stand in for this genome's matching genes.

reaction | equation | compartment | EC | gene rule | PMID
Beta-D-Glucosyl-2-Coumarinate Glucohydrolase | beta-D-Glucosyl-2-coumarinate + H2O <=> 2-Coumarinate + beta-D-Glucose | cytosol | 3.2.1.21 | now:GBF35_11770 or noa:BKM31_32915 | -
phenylacrylic acid decarboxylase | 4-Coumarate + H+ => 4-Vinylphenol + CO2 | cytosol | 4.1.1.- | din:Selin_2041 | -
rxn02415 | Caffeate + H+ => 3,4-Dihydroxystyrene + CO2 | cytosol | 4.1.1.- | din:Selin_2041 | -
S-Adenosyl-L-Methionine:Caffeoyl-Coa 3-O-Methyltransferase | 5-Hydroxyferuloyl-CoA + S-Adenosyl-L-methionine <=> Sinapoyl-CoA + S-Adenosyl-homocysteine + H+ | cytosol | 2.1.1.104 | bce:BC4378 | -

Genes: now:GBF35_11770, noa:BKM31_32915, din:Selin_2041, bce:BC4378